Suthers2009 - Genome-scale metabolic network of Mycoplasma genitalium (iPS189) (SystemsBioinformatics/ecmtool): genome-scale metabolic model of Mycoplasmoides genitalium G37
File iPS189.xml in the GitHub repository SystemsBioinformatics/ecmtool.
This model is described in the article:
With a genome size of approximately 580 kb and approximately 480 protein coding regions, Mycoplasma genitalium is one of the smallest known self-replicating organisms and, additionally, has extremely fastidious nutrient requirements. The reduced genomic content of M. genitalium has led researchers to suggest that the molecular assembly contained in this organism may be a close approximation to the minimal set of genes required for bacterial growth. Here, we introduce a systematic approach for the construction and curation of a genome-scale in silico metabolic model for M. genitalium. Key challenges included estimation of biomass composition, handling of enzymes with broad specificities, and the lack of a defined medium. Computational tools were subsequently employed to identify and resolve connectivity gaps in the model as well as growth prediction inconsistencies with gene essentiality experimental data. The curated model, M. genitalium iPS189 (262 reactions, 274 metabolites), is 87% accurate in recapitulating in vivo gene essentiality results for M. genitalium. Approaches and tools described herein provide a roadmap for the automated construction of in silico metabolic models of other organisms.
This model is hosted on BioModels Database and identified by: MODEL1507180052.
To cite BioModels Database, please use: BioModels Database: An enhanced, curated and annotated resource for published quantitative kinetic models.
To the extent possible under law, all copyright and related or neighbouring rights to this encoded model have been dedicated to the public domain worldwide. Please refer to CC0 Public Domain Dedication for more information.

The model has 351 reactions, 346 metabolites and 125 genes. Metabolites by compartment: cytoplasm 261, extracellular 85.
The model file names no subsystems; reactions are grouped by the subsystem or pathway that their identifiers have in BiGG, VMH, KEGG or MetaCyc, so a group may be only a fragment of its pathway.

Subsystems (reactions, genes):
- Exchange and demand reactions: 87, 0
- Transport: 66, 18
- Nucleotide Salvage Pathway: 45, 17
- Reactions with no subsystem: 25, 18
- tRNA charging: 19, 20
- Transport, extracellular: 17, 6
- Amino Acid Metabolism: 14, 0
- Glycolysis / Gluconeogenesis: 11, 12
- Cofactor and Prosthetic Group Biosynthesis: 10, 9
- Alternate Carbon Metabolism: 7, 3
- Pentose phosphate pathway: 6, 5
- Cell Envelope Biosynthesis: 5, 1
- Oxidative Phosphorylation: 4, 10
- Nucleotide interconversion: 3, 3
- Folate Metabolism: 3, 2
- Cell Wall/Membrane/Envelope Metabolism: 2, 1
- Pyruvate metabolism: 2, 2
- Glycerophospholipid metabolism: 2, 2
- Transport, Inner Membrane: 1, 2
- Purine and Pyrimidine Biosynthesis: 1, 1
- Transport, Vacuolar: 1, 0
- Cell wall biosynthesis: 1, 1
- Cell wall: 1, 1
- Carbohydrates and related molecules: 1, 1
- Nucleotide Metabolism: 1, 1
- Biomass and maintenance functions: 1, 0
- Methionine Metabolism: 1, 1
- Purine metabolism: 1, 0
- Histidine metabolism: 1, 1
- Thiamine metabolism: 1, 0
- Butanoate metabolism: 1, 1
- Inositol Metabolism: 1, 0
- Pyrimidine catabolism: 1, 1
- Fructose and mannose metabolism: 1, 1
- Galactose metabolism: 1, 1
- Glutamate metabolism: 1, 0
- Anaplerotic Reactions: 1, 1
- Central Metabolism: 1, 0
- Pyrimidine metabolism: 1, 1
- Translation: 1, 2
- Aminosugars metabolism: 1, 1

Biomass reaction Biomass Reaction: 0.0004 10-Formyltetrahydrofolate + 0.2669 L-Alanyl-tRNA(Ala) + 0.000223 S-Adenosyl-L-methionine + 0.193 L-Arginyl-tRNA(Arg) + 0.148 L-Asparaginyl-tRNA(Asn) + 0.148 L-Aspartyl-tRNA(Asp) + 9.857 ATP + 0.0032 Calcium + 0.004737 Chloride + 0.000576 Coenzyme A + 0.003158 Co2+ + 0.0384 CTP + 0.003158 Cu2+ + 0.0567 L-Cysteinyl-tRNA(Cys) + 0.023 dATP + 0.0174 dCTP + 0.0174 dGTP + 0.0229 dTTP + 0.000223 Flavin adenine dinucleotide oxidized + 0.007106 Fe2+ + 0.0034 Fe3+ + 0.0057 N-Formylmethionyl-tRNA + 0.2603 L-Glutaminyl-tRNA(Gln) + 0.2604 L-Glutamyl-tRNA(Glu) + 0.4083 Glycyl-tRNA(Gly) + 0.0622 GTP + 5.714 H2O + 0.0817 L-Histidyl-tRNA(His) + 0.2699 L-Isoleucyl-tRNA(Ile) + 0.7063 Potassium + 0.3464 L-Leucyl-tRNA(Leu) + 0.3231 L-Lysine-tRNA (Lys) + 0.1133 L-Methionyl-tRNA (Met) + 0.1017 Magnesium + 0.000223 5,10-Methylenetetrahydrofolate + 0.003158 Mn2+ + 0.003158 Molybdate + 0.0003 Menaquinol 7 + 0.0162 Nicotinamide adenine dinucleotide + 0.0009 Nicotinamide adenine dinucleotide phosphate + 0.011843 Ammonium + 0.003158 Nickel + 0.1759 L-Phenylalanyl-tRNA(Phe) + 0.1606 L-Prolyl-tRNA(Pro) + 0.035 Putrescine + 0.000223 Pyridoxal 5'-phosphate + 0.000223 Riboflavin + 0.2162 L-Seryl-tRNA(Ser) + 0.003948 Sulfate + 0.007 Spermidine + 0.0002 triglucosyl-1,2 diacylglycerol + 0.0005 minor teichoic acid (acetylgalactosamine glucose phosphate, n=30) + 0.0002 teichuronic acid (GlcA + GalNac, 45 repeating unit) + 0.000223 5,6,7,8-Tetrahydrofolate + 0.000223 Thiamine diphosphate + 0.1863 L-Threonyl-tRNA(Thr) + 0.0543 L-Tryptophanyl-tRNA(Trp) + 0.1108 L-Tyrosyl-tRNA(Tyr) + 0.0415 UTP + 0.3067 L-Valyl-tRNA(Val) + 0.003158 Zinc => 9.8065 ADP + 9.8065 H+ + 9.7921 Phosphate + 0.2724 Diphosphate + 0.2669 tRNA(Ala) + 0.193 tRNA(Arg) + 0.148 tRNA(Asn) + 0.148 tRNA(Asp) + 0.0567 tRNA(Cys) + 0.5207 tRNA (Glu) + 0.4083 tRNA(Gly) + 0.0817 tRNA(His) + 0.2699 tRNA(Ile) + 0.3464 tRNA(Leu) + 0.3231 tRNA(Lys) + 0.119 tRNA(Met) + 0.1759 tRNA(Phe) + 0.1606 tRNA(Pro) + 0.2162 tRNA(Ser) + 0.1863 tRNA(Thr) + 0.0543 tRNA(Trp) + 0.1108 tRNA(Tyr) + 0.3067 tRNA(Val)